Nicotinate and nicotinamide metabolism - Streptococcus sp. A12
KEGG pathway stra00760
Organism: Streptococcus sp. A12 (Prokaryotes > Bacteria > Bacilli > Streptococcus)
Derived from the reference map by orthology, which does not show that the pathway is active here.
Class: Metabolism > Metabolism of cofactors and vitamins

Reactions
- Nicotinate D-ribonucleotide <=> Deamino-NAD+. ATP + Nicotinate D-ribonucleotide <=> Diphosphate + Deamino-NAD+ (R03005, EC 2.7.7.1, 2.7.7.18). Catalysed by nicotinate-nucleotide adenylyltransferase: nadD (ATM98_04960); HTH-type transcriptional regulator, transcriptional repressor of NAD biosynthesis genes: ATM98_06335.
- Deamino-NAD+ => NAD+. ATP + Deamino-NAD+ + Ammonia <=> AMP + Diphosphate + NAD+ (R00189, EC 6.3.1.5). Catalysed by NAD+ synthase: ATM98_09060.
- Nicotinate D-ribonucleotide <=> Nicotinate. Nicotinate D-ribonucleotide + Diphosphate + ADP + Orthophosphate <=> Nicotinate + 5-Phospho-alpha-D-ribose 1-diphosphate + ATP + H2O + H+ (R01724, EC 6.3.4.21). Catalysed by nicotinate phosphoribosyltransferase: ATM98_09055.
- Nicotinate D-ribonucleoside <=> Nicotinate. Nicotinate D-ribonucleoside + Orthophosphate <=> Nicotinate + alpha-D-Ribose 1-phosphate + H+ (R02295, EC 2.4.2.1). Catalysed by purine-nucleoside phosphorylase: ATM98_02035; purine-nucleoside phosphorylase: ATM98_02045.
- Nicotinamide D-ribonucleotide <=> NAD+. ATP + Nicotinamide D-ribonucleotide <=> Diphosphate + NAD+ (R00137, EC 2.7.7.1, 2.7.7.18). Catalysed by nicotinate-nucleotide adenylyltransferase: nadD; HTH-type transcriptional regulator, transcriptional repressor of NAD biosynthesis genes: ATM98_06335.
- NAD+ => NADP+. ATP + NAD+ <=> ADP + NADP+ (R00104, EC 2.7.1.23). Catalysed by NAD+ kinase: ATM98_02290.
- NAD+ => Nicotinamide. NAD+ + Histone N6-acetyl-L-lysine + H2O <=> Nicotinamide + Histone-L-lysine + O-Acetyl-ADP-ribose + H+ (R10633, EC 2.3.1.286). Catalysed by NAD-dependent protein deacetylase/lipoamidase: ATM98_02055.
- NAD+ => Nicotinamide. NAD+ + Protein N6-acetyl-L-lysine + H2O <=> Nicotinamide + Protein lysine + O-Acetyl-ADP-ribose + H+ (R10634, EC 2.3.1.286). Catalysed by NAD-dependent protein deacetylase/lipoamidase: ATM98_02055.
- Nicotinamide-beta-riboside <=> Nicotinamide. Nicotinamide-beta-riboside + Orthophosphate <=> Nicotinamide + alpha-D-Ribose 1-phosphate (R02294, EC 2.4.2.1). Catalysed by purine-nucleoside phosphorylase: ATM98_02035; purine-nucleoside phosphorylase: ATM98_02045.
- Nicotinamide-beta-riboside => Nicotinamide D-ribonucleotide. ATP + Nicotinamide-beta-riboside <=> ADP + Nicotinamide D-ribonucleotide (R02324, EC 2.7.1.22). Catalysed by HTH-type transcriptional regulator, transcriptional repressor of NAD biosynthesis genes: ATM98_06335.
